Pathway: Biosynthesis of enediyne antibiotics - Bradyrhizobium sp. BF49
KEGG pathway brad01059
Organism: Bradyrhizobium sp. BF49 (Prokaryotes > Bacteria > Alphaproteobacteria > Bradyrhizobium)
Projected from a reference pathway through KEGG orthologs, so not all of it need apply to this organism.
Class: Metabolism > Metabolism of terpenoids and polyketides

Enediyne natural products are potent antitumor antibiotics produced by a variety of Actinomycetes. Enediyne has a unique structure consisting of three building blocks: aromatic, sugar and enediyne core. The enediyne core contains two acetylenic groups conjugated to a double bond in a 9- or 10-membered ring, and it is synthesized by an iterative type I polyketide synthase and other tailoring proteins. The 10-membered enediyne such as calicheamicin also contains an allylic trisulfide group, which acts as a trigger for diradical formation. This diagram shows the biosynthesis of C-1027, maduropeptin, neocarzinostatin, kedarcidin and calicheamicin. Some aromatic moieties are synthesized via iterative type I polyketide synthases, and others are derived from chorismate and aromatic amino acids such as tyrosine and azatyrosine. Finally, the aromatic and sugar building blocks are attached to the enediyne core by acyltransferases, condensation enzymes and glucosyltransferases.

## Reactions
* (S)-beta-Tyrosyl-[pcp] => (S)-3-Chloro-beta-tyrosyl-[pcp]. (S)-beta-Tyrosyl-[pcp] + FADH2 + Cl- + Oxygen + H+ <=> (S)-3-Chloro-beta-tyrosyl-[pcp] + FAD + 2 H2O (R11368, EC 1.14.19.-). Catalysed by flavin reductase: BF49_3457.
* (R)-2-Aza-beta-tyrosyl-[pcp] => (R)-2-Aza-3-chloro-beta-tyrosyl-[pcp]. (R)-2-Aza-beta-tyrosyl-[pcp] + FADH2 + Cl- + Oxygen + H+ <=> (R)-2-Aza-3-chloro-beta-tyrosyl-[pcp] + FAD + 2 H2O (R11393, EC 1.14.19.-). Catalysed by flavin reductase: BF49_3457.

## Other genes on the map
* BF49_2880: Epoxide hydrolase EC 3329 [K21159]

## Compounds on the reference map, across all species
L-Tyrosine; Malonyl-CoA; Chorismate; D-Mannose 1-phosphate; 6-Methylsalicylate; C-1027 Chromophore; Aromatized C-1027 chromophore; dTDP-4-dimethylamino-4,6-dideoxy-5-C-methyl-D-allose; 3,4-Dihydro-7-methoxy-2-methylene-3-oxo-2H-1,4-benzoxazine-5-carbonyl-CoA; (S)-3-Chloro-4,5-dihydroxy-beta-phenylalanyl-[pcp]; 3,4-Dihydro-7-methoxy-2-methylene-3-oxo-2H-1,4-benzoxazine-5-carboxylic acid; Calicheamicin gamma(1)I; Neocarzinostatin chromophore; 2-Amino-2-deoxyisochorismate; 3-(1-Carboxyvinyloxy)anthranilate; (S)-3-Chloro-beta-tyrosyl-[pcp]; 2-Hydroxy-7-methoxy-5-methyl-1-naphthoate; 2-Hydroxy-7-methoxy-5-methyl-1-naphthoyl-CoA; 2-Hydroxy-5-methyl-1-naphthoate; 2,7-Dihydroxy-5-methyl-1-naphthoate; Maduropeptin chromophore; Kedarcidin chromophore; 3,4-Dihydro-2-methylene-3-oxo-2H-1,4-benzoxazine-5-carboxylate; 3,4-Dihydro-7-hydroxy-2-methylene-3-oxo-2H-1,4-benzoxazine-5-carboxylate; (S)-beta-Tyrosine; (S)-beta-Tyrosyl-[pcp]; 3-(4-Hydroxyphenyl)-3-oxopropanoyl-[pcp]; 6-Methylsalicylyl-CoA; 3,6-Dimethylsalicylyl-CoA; NDP-D-mannose; NDP-4-oxo-6-deoxy-D-mannose; NDP-2,6-dideoxy-D-glycero-hex-2-enos-4-ulose; NDP-2-amino-4-oxo-2,6-dideoxy-D-galactose; NDP-2-amino-2,6-dideoxy-D-galactose; NDP-2-methylamino-2,6-dideoxy-D-galactose; 3,6,8-Trihydroxy-2-naphthoate; 3,6,7,8-Tetrahydroxy-2-naphthoate; 3-Hydroxy-6,7,8-trimethoxy-2-naphthoate; 3-Hydroxy-7,8-dimethoxy-6-isopropoxy-2-naphthoate; 3-Hydroxy-7,8-dimethoxy-6-isopropoxy-2-naphthoyl-CoA; Azatyrosine; (R)-2-Aza-beta-tyrosine; (R)-2-Aza-beta-tyrosyl-[pcp]; (R)-2-Aza-3-chloro-beta-tyrosyl-[pcp]; Calicheamicinone; Calicheamicin T0; 4-Deoxy-4-thio-alpha-D-digitoxosyl-calicheamicin T0; Calicheamicin PsAg; Calicheamicin alpha1(I); Calicheamicin alpha3(I); Orsellinate-[acp]; 2-Methoxyorsellinate-[acp]; 5-Iodo-2-methoxyorsellinate-[acp]; 3-Hydroxy-5-iodo-2-methoxyorsellinate-[acp]; 5-Iodo-2,3-dimethoxyorsellinate-[acp]; dTDP-4-hydroxyamino-4,6-dideoxy-alpha-D-glucose; dTDP-4-deoxy-4-thio-alpha-D-digitoxose; dTDP-3-O-methyl-beta-L-rhamnose; dTDP-4-ethylamino-3-O-methyl-2,4-dideoxy-L-threo-pentopyranose; 3-Hydroxyhexadeca-4,6,8,10,12,14-hexaenoyl-[acp]; 1,3,5,7,9,11,13-Pentadecaheptaene; 3-(2-Chloro-3-hydroxy-4-methoxyphenyl)-3-hydroxypropanoyl-[pcp]; dTDP-madurosamine

## Related pathways
* Phenylalanine, tyrosine and tryptophan biosynthesis; Polyketide sugar unit biosynthesis; Pyruvate metabolism
